Oscillatoria-nigro-viridis (paromita98/RECONSTRUCTION-OF-GENOME-SCALE-METABOLIC-MODEL): guaiacol biosynthesis
Organism: an organism or community that the file does not name
9 reactions.

reaction | equation | compartment | EC | gene rule | PMID
rxn00596_c0: S-Adenosyl-L-methionine:catechol O-methyltransferase | S-Adenosyl-L-methionine + Catechol ⇌ H+ + S-Adenosyl-homocysteine + Guaiacol | cytosol | 2.1.1.6 | - | -
rxn01838_c0: S-Adenosyl-L-methionine:catechol O-methyltransferase | S-Adenosyl-L-methionine + Arterenol ⇌ H+ + S-Adenosyl-homocysteine + L-Normetanephrine | cytosol | 2.1.1.6 | - | -
rxn02088_c0: S-Adenosyl-L-methionine:catechol O-methyltransferase | S-Adenosyl-L-methionine + L-Adrenaline ⇌ H+ + S-Adenosyl-homocysteine + L-Metanephrine | cytosol | 2.1.1.6 | - | -
rxn02367_c0: S-Adenosyl-L-methionine:catechol O-methyltransferase | S-Adenosyl-L-methionine + Homoprotocatechuate ⇌ H+ + S-Adenosyl-homocysteine + Homovanillate | cytosol | 2.1.1.6 | - | -
rxn02994_c0: S-Adenosyl-L-methionine:catechol O-methyltransferase | S-Adenosyl-L-methionine + Dopamine ⇌ H+ + S-Adenosyl-homocysteine + 3-Methoxytyramine | cytosol | 2.1.1.6 | - | -
rxn03258_c0: S-adenosyl-L-methionine:2-Hydroxyestrone O-methyltransferase | S-Adenosyl-L-methionine + 2-Hydroxyestrone ⇌ H+ + S-Adenosyl-homocysteine + 2-Methoxyestrone | cytosol | 2.1.1.6 | - | -
rxn03260_c0: rxn03260 | S-Adenosyl-L-methionine + 2-OH-Estradiol ⇌ H+ + S-Adenosyl-homocysteine + 2-Methoxyestradiol-17beta | cytosol | 2.1.1.6 | - | -
rxn03334_c0: S-Adenosyl-L-methionine:catechol O-methyltransferase | S-Adenosyl-L-methionine + 3,4-Dihydroxyphenylethyleneglycol ⇌ H+ + S-Adenosyl-homocysteine + 3-Methoxy-4-hydroxyphenylethyleneglycol | cytosol | 2.1.1.6 | - | -
rxn03339_c0: S-Adenosyl-L-methionine:catechol O-methyltransferase | S-Adenosyl-L-methionine + Dihydroxymandelic acid ⇌ H+ + S-Adenosyl-homocysteine + Vanillylmandelic acid | cytosol | 2.1.1.6 | - | -